One subsystem of iDJ1518 (MetaSys-LISBP/ethanolamine_metabolism), a genome-scale metabolic model of Escherichia coli str. K-12 substr. MG1655: 7 reactions and 2 genes.
The model file names no subsystems; reactions are grouped by the subsystem or pathway that their identifiers have in BiGG, VMH, KEGG or MetaCyc, so a group may be only a fragment of its pathway.

- Periplasmic protein disulfide isomerase I (reduced) [periplasm] + Ubiquinone-8 [cytosol] -> Periplasmic protein disulfide isomerase I (oxidized) [periplasm] + Ubiquinol-8 [cytosol]. DsbA protein reoxidation reaction (aerobic), encoded by dsbB [b1185] and dsbA [b3860].
- Periplasmic protein disulfide isomerase I (reduced) [periplasm] + Menaquinone 8 [cytosol] -> Periplasmic protein disulfide isomerase I (oxidized) [periplasm] + Menaquinol 8 [cytosol]. DsbA protein reoxidation reaction (anaerobic), encoded by dsbB [b1185] and dsbA [b3860].
- Ethanolamine [cytosol] -> Ethanolamine [eut BMC]. EA import into the Eut BMC, no gene assigned.
- Ammonium [eut BMC] -> Ammonium [cytosol]. NH4 export from the Eut BMC to the cytosol, no gene assigned.
- Acetaldehyde [eut BMC] -> Acetaldehyde [cytosol]. Acetaldehyde export from the Eut BMC to the cytosol, no gene assigned.
- Acetyl phosphate [eut BMC] -> Acetyl phosphate [cytosol]. Acetyl phosphate export from the Eut BMC to the cytosol, no gene assigned.
- ethanol [eut BMC] -> Ethanol [cytosol]. Ethanol export from the Eut BMC to the cytosol, no gene assigned.

Genes: dsbB, dsbA

Subsystem: Transport